One subsystem of Path2Models BMID000000141216, a genome-scale metabolic model of Sulfurimonas denitrificans (strain ATCC 33889 / DSM 1251): 11 reactions and 20 genes.
The model assigns no subsystems; reactions are grouped by the KEGG pathway of their KEGG reaction, so a group may be only a fragment of its pathway. Arrows are two-way because the pipeline did not curate directions.

reaction | equation | compartment | EC | gene rule | PMID
1-(5-phospho-D-ribosyl)-ATP:diphosphate phospho-alpha-D-ribosyl-transferase | ATP + 5-phosphoribosyl diphosphate <-> diphosphate(3-) + 1-(5-phospho-D-ribosyl)-ATP | intracellular | 2.4.2.17 | Suden_0889 or MetaCyc_GH9P_79_MONOMER or MetaCyc_GH9P_930_MONOMER | -
Phosphoribosyl-ATP pyrophosphohydrolase | H(+) + diphosphate(3-) + 1-(5-phosphoribosyl)-5'-AMP <-> 1-(5-phospho-D-ribosyl)-ATP + H2O | intracellular | 3.6.1.31 | Suden_1875 or MetaCyc_GH9P_1930_MONOMER | -
5-Amino-2-oxopentanoate:2-oxoglutarate aminotransferase | 3-(imidazol-4-yl)-2-oxopropyl phosphate(2-) + L-glutamate <-> L-histidinol phosphate(1-) + 2-oxoglutarate | intracellular | 2.6.1.9 | Suden_0471 or MetaCyc_GH9P_492_MONOMER | -
L-Histidinol-phosphate phosphohydrolase | L-histidinol(1+) + phosphate <-> L-histidinol phosphate(1-) + H2O | intracellular | 3.1.3.15 | Suden_1866 or MetaCyc_GH9P_1921_MONOMER | -
D-erythro-1-(Imidazol-4-yl)glycerol 3-phosphate hydro-lyase | 3-(imidazol-4-yl)-2-oxopropyl phosphate(2-) + H2O <-> D-erythro-1-(imidazol-4-yl)glycerol 3-phosphate(2-) | intracellular | 4.2.1.19 | Suden_1080 or MetaCyc_GH9P_1124_MONOMER | -
R04558 | H(+) + D-erythro-1-(imidazol-4-yl)glycerol 3-phosphate(2-) + 5-amino-1-(5-phospho-D-ribosyl)imidazole-4-carboxamide(2-) + L-glutamate <-> 5-[(5-phospho-1-deoxy-D-ribulos-1-ylimino)methylamino]-1-(5-phospho-D-ribosyl)imidazole-4-carboxamide + L-glutamine zwitterion | intracellular | 2.4.2.-, 4.1.3.- | Suden_2091 or Suden_1674 or MetaCyc_GH9P_1726_MONOMER or MetaCyc_GH9P_2150_MONOMER | -
N-(5'-Phospho-D-ribosylformimino)-5-amino-1- (5''-phospho-D-ribosyl)-4-imidazolecarboxamide ketol-isomerase | 1-(5-phospho-D-ribosyl)-5-[(5-phospho-D-ribosylamino)methylideneamino]imidazole-4-carboxamide(4-) <-> 5-[(5-phospho-1-deoxy-D-ribulos-1-ylimino)methylamino]-1-(5-phospho-D-ribosyl)imidazole-4-carboxamide | intracellular | 5.3.1.16 | Suden_1673 or MetaCyc_GH9P_1725_MONOMER | -
1-(5-phospho-D-ribosyl)-AMP 1,6-hydrolase | 1-(5-phospho-D-ribosyl)-5-[(5-phospho-D-ribosylamino)methylideneamino]imidazole-4-carboxamide(4-) <-> 1-(5-phosphoribosyl)-5'-AMP + H2O | intracellular | 3.5.4.19 | Suden_1875 or MetaCyc_GH9P_1930_MONOMER | -
S-adenosyl-L-methionine:L-histidine N-methyltransferase | H(+) + S-adenosyl-L-homocysteine + N(pros)-methyl-L-histidine <-> L-histidine zwitterion + S-adenosyl-L-methionine | intracellular | 2.1.1.- | Suden_0561 | -
L-histidinal:NAD+ oxidoreductase | H2O + L-histidinal + NAD(+) <-> 2 H(+) + NADH(2-) + L-histidine zwitterion | intracellular | 1.1.1.23 | Suden_0497 or MetaCyc_GH9P_518_MONOMER | -
L-Histidinol:NAD+ oxidoreductase | H(+) + NADH(2-) + L-histidinal <-> L-histidinol(1+) + NAD(+) | intracellular | 1.1.1.23 | Suden_0497 or MetaCyc_GH9P_518_MONOMER | -

Genes: Suden_0889, MetaCyc_GH9P_79_MONOMER, MetaCyc_GH9P_930_MONOMER, Suden_0497, MetaCyc_GH9P_518_MONOMER, Suden_1866, MetaCyc_GH9P_1921_MONOMER, Suden_0471, MetaCyc_GH9P_492_MONOMER, Suden_1080, MetaCyc_GH9P_1124_MONOMER, Suden_1673, MetaCyc_GH9P_1725_MONOMER, Suden_1875, MetaCyc_GH9P_1930_MONOMER, Suden_2091, Suden_1674, MetaCyc_GH9P_1726_MONOMER, MetaCyc_GH9P_2150_MONOMER, Suden_0561

Subsystem: Histidine metabolism